iHsaEC21_clean (MSBIDynamics/HMPV-Host-VBOF): superpathway NAD/NADP-NADH/NADPH interconversion (yeast)
Organism: an organism or community that the file does not name
3 reactions and 57 genes.
The model file names no subsystems; reactions are grouped by the subsystem or pathway that their identifiers have in BiGG, VMH, KEGG or MetaCyc, so a group may be only a fragment of its pathway.

- a ubiquinone + NADH + H+ <=> an ubiquinol + NAD+ in the CCO-PM-BAC-NEG. RXN0-5330 (EC 1.6.5.9), encoded by NDUFS4 or NDUFV2 or NDUFV1 or NDUFS2 or NDUFS7 or NDUFS8 or NDUFS1 or MT-ND4L or NDUFS3 or NDUFS5 or MT-ND1 or MT-ND2 or MT-ND3 or MT-ND4 or MT-ND5 or MT-ND6 or HS15997 or ND1 or ND3 or ND4 or ND6 or NDUFAF2 or NDUFB11 or NDUFAF1 or NDUFAF4 or NDUFA9 or HS16554 or HS16463 or NDUFA3 or NDUFA7 or NDUFB8 or NDUFB1 or NDUFB6 or NDUFV3 or NDUFC2 or NDUFB9 or NDUFB10 or NDUFB5 or NDUFA2 or NDUFA10 or NDUFA5 or NDUFA1 or NDUFA8 or NDUFB3 or NDUFA12 or NDUFC1 or NDUFB7 or NDUFB2 or NDUFB4 or NDUFA6.
- an aldehyde + H2O + NAD+ <=> a carboxylate + NADH + 2 H+ in the CCO-CYTOSOL. ALDHDEHYDROG-RXN (EC 1.2.1.3), encoded by ALDH3B2 or ALDH3A1 or ALDH3B1 or ALDH2 or ALDH3A2 or ALDH1B1 or ALDH9A1.
- an aldehyde + H2O <=> a carboxylate + NADPH in the CCO-CYTOSOL. ALDEHYDE-DEHYDROGENASE-NADP+-RXN (EC 1.2.1.4), encoded by ALDH3B2 or ALDH3A1 or ALDH3B1 or ALDH1B1.

Genes: NDUFS4, NDUFV2, NDUFV1, NDUFS2, NDUFS7, NDUFS8, NDUFS1, MT-ND4L, NDUFS3, NDUFS5, MT-ND1, MT-ND2, MT-ND3, MT-ND4, MT-ND5, MT-ND6, HS15997, ND1, ND3, ND4, ND6, NDUFAF2, NDUFB11, NDUFAF1, NDUFAF4, NDUFA9, HS16554, HS16463, NDUFA3, NDUFA7, NDUFB8, NDUFB1, NDUFB6, NDUFV3, NDUFC2, NDUFB9, NDUFB10, NDUFB5, NDUFA2, NDUFA10, NDUFA5, NDUFA1, NDUFA8, NDUFB3, NDUFA12, NDUFC1, NDUFB7, NDUFB2, NDUFB4, NDUFA6, ALDH3B2, ALDH3A1, ALDH3B1, ALDH2, ALDH3A2, ALDH1B1, ALDH9A1